Pathway: Citrate cycle (TCA cycle) - Glaesserella parasuis SH03
KEGG pathway hpas00020
Organism: Glaesserella parasuis SH03 (Prokaryotes > Bacteria > other Gammaproteobacteria > Glaesserella)
Derived from the reference map by orthology, which does not show that the pathway is active here.
Class: Metabolism > Carbohydrate metabolism

The citrate cycle (TCA cycle, Krebs cycle) is an important aerobic pathway for the final steps of the oxidation of carbohydrates and fatty acids. The cycle starts with acetyl-CoA, the activated form of acetate, derived from glycolysis and pyruvate oxidation for carbohydrates and from beta oxidation of fatty acids. The two-carbon acetyl group in acetyl-CoA is transferred to the four-carbon compound of oxaloacetate to form the six-carbon compound of citrate. In a series of reactions two carbons in citrate are oxidized to CO2 and the reaction pathway supplies NADH for use in the oxidative phosphorylation and other metabolic processes. The pathway also supplies important precursor metabolites including 2-oxoglutarate. At the end of the cycle the remaining four-carbon part is transformed back to oxaloacetate. According to the genome sequence data, many organisms seem to lack genes for the full cycle, but contain genes for specific segments.

[Citrate cycle (TCA cycle, Krebs cycle) (module M00009, complete in this genome)]
1) Acetyl-CoA + Oxaloacetate <=> Citrate. Citrate + CoA <=> Acetyl-CoA + H2O + Oxaloacetate (R00351, EC 2.3.3.1). Catalysed by citrate synthase: gltA (JL26_06230).
2) Citrate <=> Isocitrate. Citrate <=> cis-Aconitate + H2O (R01325, EC 4.2.1.3). Catalysed by aconitate hydratase 2 / 2-methylisocitrate dehydratase: JL26_06235. Then: Isocitrate <=> cis-Aconitate + H2O (R01900, EC 4.2.1.3). Catalysed by aconitate hydratase 2 / 2-methylisocitrate dehydratase: JL26_06235. Alternatively: Citrate <=> Isocitrate (R01324, EC 4.2.1.3). Catalysed by aconitate hydratase 2 / 2-methylisocitrate dehydratase: JL26_06235.
3) Isocitrate => 2-Oxoglutarate. Isocitrate + NADP+ <=> Oxalosuccinate + NADPH + H+ (R01899, EC 1.1.1.42). Catalysed by isocitrate dehydrogenase: JL26_06240. Then: Oxalosuccinate <=> 2-Oxoglutarate + CO2 (R00268, EC 1.1.1.42). Catalysed by isocitrate dehydrogenase: JL26_06240. Alternatively: Isocitrate + NADP+ <=> 2-Oxoglutarate + CO2 + NADPH + H+ (R00267, EC 1.1.1.42). Catalysed by isocitrate dehydrogenase: JL26_06240.
4) 2-Oxoglutarate + Enzyme N6-(lipoyl)lysine => [Dihydrolipoyllysine-residue succinyltransferase] S-succinyldihydrolipoyllysine. 2-Oxoglutarate + Thiamin diphosphate <=> 3-Carboxy-1-hydroxypropyl-ThPP + CO2 (R00621, EC 1.2.4.2). Catalysed by 2-oxoglutarate dehydrogenase E1 component: JL26_02870. Then: 3-Carboxy-1-hydroxypropyl-ThPP + Enzyme N6-(lipoyl)lysine <=> [Dihydrolipoyllysine-residue succinyltransferase] S-succinyldihydrolipoyllysine + Thiamin diphosphate (R03316, EC 1.2.4.2). Catalysed by 2-oxoglutarate dehydrogenase E1 component: JL26_02870. Alternatively: 2-Oxoglutarate + Enzyme N6-(lipoyl)lysine <=> [Dihydrolipoyllysine-residue succinyltransferase] S-succinyldihydrolipoyllysine + CO2 (R01700, EC 1.2.4.2). Catalysed by 2-oxoglutarate dehydrogenase E1 component: JL26_02870.
5) [Dihydrolipoyllysine-residue succinyltransferase] S-succinyldihydrolipoyllysine <=> Succinyl-CoA + Enzyme N6-(dihydrolipoyl)lysine. Succinyl-CoA + Enzyme N6-(dihydrolipoyl)lysine <=> CoA + [Dihydrolipoyllysine-residue succinyltransferase] S-succinyldihydrolipoyllysine (R02570, EC 2.3.1.61). Catalysed by 2-oxoglutarate dehydrogenase E2 component (dihydrolipoamide succinyltransferase): JL26_02865.
6) Enzyme N6-(dihydrolipoyl)lysine <=> Enzyme N6-(lipoyl)lysine. Enzyme N6-(dihydrolipoyl)lysine + NAD+ <=> Enzyme N6-(lipoyl)lysine + NADH + H+ (R07618, EC 1.8.1.4). Catalysed by dihydrolipoyl dehydrogenase: JL26_03400.
7) Succinyl-CoA <=> Succinate. ATP + Succinate + CoA <=> ADP + Orthophosphate + Succinyl-CoA (R00405, EC 6.2.1.5). Catalysed by succinyl-CoA synthetase alpha subunit: JL26_02855; succinyl-CoA synthetase beta subunit: sucC (JL26_02860).
8) Succinate <=> Fumarate. Quinone + Succinate <=> Hydroquinone + Fumarate (R02164, EC 1.3.5.1). Catalysed by succinate dehydrogenase flavoprotein subunit: JL26_06095; succinate dehydrogenase iron-sulfur subunit: JL26_06090; succinate dehydrogenase subunit C: JL26_06085; succinate dehydrogenase subunit D: JL26_06080.
9) Fumarate <=> (S)-Malate. (S)-Malate <=> Fumarate + H2O (R01082, EC 4.2.1.2). Catalysed by fumarate hydratase, class II: fumC (JL26_09475).
10) (S)-Malate <=> Oxaloacetate. (S)-Malate + NAD+ <=> Oxaloacetate + NADH + H+ (R00342, EC 1.1.1.37). Catalysed by malate dehydrogenase: JL26_01755.

[Pyruvate oxidation, pyruvate => acetyl-CoA (module M00307, complete in this genome)]
1) Pyruvate + Thiamin diphosphate => 2-(alpha-Hydroxyethyl)thiamine diphosphate. Pyruvate + Thiamin diphosphate <=> 2-(alpha-Hydroxyethyl)thiamine diphosphate + CO2 (R00014, EC 1.2.4.1). Catalysed by pyruvate dehydrogenase E1 component: aceE (JL26_03390).
2) 2-(alpha-Hydroxyethyl)thiamine diphosphate + Enzyme N6-(lipoyl)lysine <=> [Dihydrolipoyllysine-residue acetyltransferase] S-acetyldihydrolipoyllysine + Thiamin diphosphate (R03270, EC 1.2.4.1). Catalysed by pyruvate dehydrogenase E1 component: aceE.
3) [Dihydrolipoyllysine-residue acetyltransferase] S-acetyldihydrolipoyllysine <=> Acetyl-CoA + Enzyme N6-(dihydrolipoyl)lysine. Acetyl-CoA + Enzyme N6-(dihydrolipoyl)lysine <=> CoA + [Dihydrolipoyllysine-residue acetyltransferase] S-acetyldihydrolipoyllysine (R02569, EC 2.3.1.12). Catalysed by pyruvate dehydrogenase E2 component (dihydrolipoyllysine-residue acetyltransferase): aceF (JL26_03395).
- Alternative to steps 1-3: Pyruvate => Acetyl-CoA. Pyruvate + CoA + NAD+ <=> Acetyl-CoA + CO2 + NADH + H+ (R00209, EC 1.2.1.104). Catalysed by pyruvate dehydrogenase E1 component: aceE; dihydrolipoyl dehydrogenase: JL26_03400; pyruvate dehydrogenase E2 component (dihydrolipoyllysine-residue acetyltransferase): aceF.
4) Enzyme N6-(dihydrolipoyl)lysine <=> Enzyme N6-(lipoyl)lysine. Reaction R07618 (JL26_03400), as in step 6 of module M00009.

[Further reactions]
- Oxaloacetate => Phosphoenolpyruvate. ATP + Oxaloacetate <=> ADP + Phosphoenolpyruvate + CO2 (R00341, EC 4.1.1.49). Catalysed by phosphoenolpyruvate carboxykinase (ATP): JL26_02560.

[Compounds on the reference map, across all species]
Pyruvate; Acetyl-CoA; 2-Oxoglutarate; Oxaloacetate; Succinate; Thiamin diphosphate; Phosphoenolpyruvate; Succinyl-CoA; Fumarate; (S)-Malate; Citrate; Isocitrate; cis-Aconitate; 2-(alpha-Hydroxyethyl)thiamine diphosphate; Oxalosuccinate; 3-Carboxy-1-hydroxypropyl-ThPP; Enzyme N6-(lipoyl)lysine; Enzyme N6-(dihydrolipoyl)lysine; [Dihydrolipoyllysine-residue succinyltransferase] S-succinyldihydrolipoyllysine; [Dihydrolipoyllysine-residue acetyltransferase] S-acetyldihydrolipoyllysine

[Modules complete in this genome]
- Citrate cycle, first carbon oxidation, oxaloacetate => 2-oxoglutarate (M00010)
- Citrate cycle, second carbon oxidation, 2-oxoglutarate => oxaloacetate (M00011)
- Gluconeogenesis, oxaloacetate => fructose-6P (M00003)
- Citrate cycle (TCA cycle, Krebs cycle) (M00009)
- Pyruvate oxidation, pyruvate => acetyl-CoA (M00307)

[Related pathways]
- Glycolysis / Gluconeogenesis; Fatty acid biosynthesis; Fatty acid degradation; Oxidative phosphorylation; Arginine biosynthesis; Alanine, aspartate and glutamate metabolism; Valine, leucine and isoleucine degradation; Tyrosine metabolism; D-Amino acid metabolism; Glyoxylate and dicarboxylate metabolism
